One subsystem of modelManoli (SBGlab/Plastic_degradation_FLYCOP_II), a genome-scale metabolic model of Pseudomonas putida KT2440: 10 reactions and 21 genes.
The model file names no subsystems; reactions are grouped by the subsystem or pathway that their identifiers have in BiGG, VMH, KEGG or MetaCyc, so a group may be only a fragment of its pathway.

1. Glycolaldehyde dehydrogenase, EC 1.2.1.21
   H2O + NAD+ + Glycolaldehyde → 2 H + Nicotinamide adenine dinucleotide reduced + Glycolate  (cytosol)
   Genes: PP_2680 or PP_0545

2. 2 amino 4 hydroxy 6 hydroxymethyldihydropteridine diphosphokinase
   ATP + 2 Amino 4 hydroxy 6 hydroxymethyl 7 8 dihydropteridine → H + AMP + 2 Amino 4 hydroxy 6 hydroxymethyl 7 8 dihydropteridine diphosphate  (cytosol)
   Genes: PP_4698 or PP_0393

3. dihydropteroate synthase, EC 2.5.1.15
   4_Aminobenzoate + 2 Amino 4 hydroxy 6 hydroxymethyl 7 8 dihydropteridine diphosphate → Diphosphate + Dihydropteroate  (cytosol)
   Genes: PP_4717

4. 5 formethyltetrahydrofolate cyclo ligase, EC 6.3.3.2
   ATP + 5_Formyltetrahydrofolate → ADP + Phosphate + 5 10 Methenyltetrahydrofolate  (cytosol)
   Genes: PP_5203

5. methenyltetrahydrofolate cyclohydrolase, EC 1.5.1.15, 3.5.4.9
   H2O + 5 10 Methenyltetrahydrofolate ⇌ H + 10_Formyltetrahydrofolate  (cytosol)
   Genes: PP_2265 or PP_1945

6. formyltetrahydrofolate deformylase, EC 3.5.1.10
   H2O + 10_Formyltetrahydrofolate → H + 5 6 7 8 Tetrahydrofolate + Formate  (cytosol)
   Genes: PP_0327 or PP_1367 or PP_1943

7. Glycine Cleavage System, EC 1.4.4.2, 1.8.1.4, 2.1.2.10
   NAD+ + 5 6 7 8 Tetrahydrofolate + Glycine → Ammonium + CO2 + Nicotinamide adenine dinucleotide reduced + 5 10 Methylenetetrahydrofolate  (cytosol)
   Genes: (PP_5193 and PP_5192 and PP_5194 and PP_4187) or (PP_0989 and PP_0988 and PP_0986 and PP_4187)

8. methylenetetrahydrofolate dehydrogenase NADP, EC 1.5.1.5
   NADP+ + 5 10 Methylenetetrahydrofolate ⇌ Nicotinamide adenine dinucleotide phosphate reduced + 5 10 Methenyltetrahydrofolate  (cytosol)
   Genes: PP_1945 or PP_2265

9. Tetrahydrofolate aminomethyltransferase, EC 2.1.2.10
   H2O + 5 10 Methenyltetrahydrofolate → H + 5_Formyltetrahydrofolate  (cytosol)
   Genes: PP_0671 or PP_0322

10. 5 10 methylenetetrahydrofolate reductase NADH, EC 1.5.1.20
   2 H + Nicotinamide adenine dinucleotide reduced + 5 10 Methylenetetrahydrofolate → NAD+ + 5_Methyltetrahydrofolate  (cytosol)
   Genes: PP_4977

Genes: PP_4717, PP_5203, PP_0327, PP_1367, PP_1943, PP_2680, PP_0545, PP_5193, PP_5192, PP_5194, PP_4187, PP_0989, PP_0988, PP_0986, PP_4698, PP_0393, PP_2265, PP_1945, PP_4977, PP_0671, PP_0322

Subsystem: Folate Metabolism